Atrazine degradation in Porphyromonas gingivalis (strain ATCC 33277 / DSM 20709 / JCM 12257)
Subsystem of Path2Models BMID000000141833, a genome-scale metabolic model of Porphyromonas gingivalis (strain ATCC 33277 / DSM 20709 / JCM 12257). It holds 1 reaction and 1 gene.
The model assigns no subsystems; reactions are grouped by the KEGG pathway of their KEGG reaction, so a group may be only a fragment of its pathway. Arrows are two-way because the pipeline did not curate directions.

reaction | equation | compartment | EC | gene rule | PMID
MNXR16201_i: R05572 | H2O + deisopropylatrazine <=> H(+) + Cl(-) + 4-amino-6-(ethylamino)-1,3,5-triazin-2-ol | intracellular | 3.8.1.- | MetaCyc_GC9J_1456_MONOMER | -